Selenocompound metabolism in an organism or community that the file does not name
Subsystem of matlab (LabFisUFV/lista-GEM), a genome-scale metabolic model of an organism or community that the file does not name. It holds 10 reactions and 10 genes.
The model file names no subsystems; reactions are grouped by the subsystem or pathway that their identifiers have in BiGG, VMH, KEGG or MetaCyc, so a group may be only a fragment of its pathway.

1. methionyl-tRNA synthetase (r_0730), EC 6.1.1.10
   ATP + L-methionine + tRNA(Met) -> AMP + diphosphate + Met-tRNA(Met)  (mitochondrion)
   Genes: ODQ71220.1
   Note: Included by getModelFromHomology

2. sulfate adenylyltransferase (r_1025), EC 2.7.7.4
   ATP + H+ + sulphate -> 5'-adenylyl sulfate + diphosphate  (cytoplasm)
   Genes: ODQ75936.1 or ODQ75937.1
   Note: Included by getModelFromHomology

3. thioredoxin reductase (NADPH) (r_1038), EC 1.8.1.9
   H+ + NADPH + TRX1 disulphide -> NADP(+) + TRX1  (cytoplasm)
   Genes: ODQ76471.1
   Note: Included by getModelFromHomology

4. 5-methyltetrahydropteroyltriglutamate-homocysteine S-methyltransferase (r_0085), EC 2.1.1.14
   5-methyltetrahydropteroyltri-L-glutamic acid + L-homocysteine -> L-methionine + tetrahydropteroyltri-L-glutamic acid  (cytoplasm)
   Genes: ODQ72541.1
   Note: Included by getModelFromHomology

5. methionyl-tRNA synthetase (r_0729), EC 6.1.1.10
   ATP + L-methionine + tRNA(Met) -> AMP + diphosphate + Met-tRNA(Met)  (cytoplasm)
   Genes: ODQ70182.1
   Note: Included by getModelFromHomology

6. cystathionine b-lyase (r_0308), EC 4.4.1.8
   H2O + L-cystathionine -> ammonium + L-homocysteine + pyruvate  (cytoplasm)
   Genes: ODQ69215.1 or ODQ70612.1 or ODQ72613.1
   Note: Included by getModelFromHomology

7. methionine synthase (r_0727), EC 2.1.1.14
   5-methyltetrahydrofolate + L-homocysteine -> H+ + L-methionine + THF  (cytoplasm)
   Genes: ODQ72541.1
   Note: Included by getModelFromHomology

8. cystathionine g-lyase (r_0310), EC 4.4.1.1
   H2O + L-cystathionine -> 2-oxobutanoate + ammonium + L-cysteine  (cytoplasm)
   Genes: ODQ69215.1 or ODQ69215.1 or ODQ70612.1 or ODQ72613.1
   Note: Included by getModelFromHomology

9. cystathionine gamma-synthase (r_0311), EC 2.5.1.48
   L-cysteine + O-acetyl-L-homoserine -> acetate + H+ + L-cystathionine  (cytoplasm)
   Genes: ODQ73735.1
   Note: Included by getModelFromHomology

10. O-succinylhomoserine lyase (L-cysteine) (r_0815), EC 4.4.1.1
   L-cysteine + O-succinyl-L-homoserine <-> H+ + L-cystathionine + succinate  (cytoplasm)
   Genes: ODQ73735.1 or ODQ69215.1 or ODQ69215.1 or ODQ70612.1 or ODQ72613.1
   Note: Included by getModelFromHomology